One subsystem of Lactobacillus reuteri strain M27U15 (Tjmoutinho/Lactobacillus), a genome-scale metabolic model of Limosilactobacillus reuteri: 57 reactions and 41 genes.
The model file names no subsystems; reactions are grouped by the subsystem or pathway that their identifiers have in BiGG, VMH, KEGG or MetaCyc, so a group may be only a fragment of its pathway.

1. ATP phosphohydrolase (protein-secreting), EC 3.6.1.15, 3.6.1.3, 3.6.1.5
   H2O + ATP => ADP + Phosphate + H+  (cytosol)
   Genes: 1598_._308_._peg_._1068 or 1598_._308_._peg_._568

2. guanosine-3',5'-bis(diphosphate) 3'-diphosphohydrolase, EC 3.1.7.2
   H2O + Guanosine 3',5'-bis(diphosphate) => PPi + GDP  (cytosol)
   Genes: 1598_._308_._peg_._1163

3. ATP:AMP phosphotransferase, EC 2.7.4.3
   ATP + AMP + H+ <=> 2 ADP  (cytosol)
   Genes: 1598_._308_._peg_._120

4. 2'-Deoxyguanosine 5'-triphosphate:oxydized-thioredoxin 2'-oxidoreductase, EC 1.17.4.2
   GTP + trdrd => H2O + dGTP + trdox  (cytosol)
   Genes: 1598_._308_._peg_._1899

5. ATP:dGDP phosphotransferase, EC 2.7.4.6
   ATP + dGDP <=> ADP + dGTP  (cytosol)
   Genes: 1598_._308_._peg_._1067

6. 2'-Deoxyguanosine 5'-diphosphate:oxidized-thioredoxin 2'-oxidoreductase, EC 1.17.4.1
   GDP + trdrd <=> H2O + dGDP + trdox  (cytosol)
   Genes: 1598_._308_._peg_._1368 and 1598_._308_._peg_._1369 and 1598_._308_._peg_._67

7. ATP:(d)GMP phosphotransferase, EC 2.7.4.12, 2.7.4.8
   ATP + H+ + dGMP <=> ADP + dGDP  (cytosol)
   Genes: (1598_._308_._peg_._280 or 1598_._308_._peg_._555) or (1598_._308_._peg_._280 or 1598_._308_._peg_._555)

8. 5-phosphoribosylamine:diphosphate phospho-alpha-D-ribosyltransferase (glutamate-amidating), EC 2.4.2.14
   H2O + L-Glutamine + PRPP => PPi + L-Glutamate + H+ + 5-Phosphoribosylamine  (cytosol)
   Genes: 1598_._308_._peg_._982

9. 5-Phospho-D-ribosylamine:glycine ligase (ADP-forming), EC 6.3.4.13
   ATP + Glycine + 5-Phosphoribosylamine => ADP + Phosphate + H+ + GAR  (cytosol)
   Genes: 1598_._308_._peg_._986

10. 10-Formyltetrahydrofolate:5'-phosphoribosylglycinamide formyltransferase, EC 2.1.2.2
   10-Formyltetrahydrofolate + GAR <=> H+ + Tetrahydrofolate + N-Formyl-GAR  (cytosol)
   Genes: 1598_._308_._peg_._984 or 1598_._308_._peg_._984

11. 10-Formyltetrahydrofolate:5'-phosphoribosyl-5-amino-4-imidazolecarboxamide formyltransferase, EC 2.1.2.3
   10-Formyltetrahydrofolate + AICAR <=> Tetrahydrofolate + FAICAR  (cytosol)
   Genes: 1598_._308_._peg_._985 and 1598_._308_._peg_._985

12. IMP 1,2-hydrolase (decyclizing), EC 2.1.2.3, 3.5.4.10
   H2O + IMP <=> FAICAR  (cytosol)
   Genes: 1598_._308_._peg_._985 and 1598_._308_._peg_._985

13. 5'-Phosphoribosylformylglycinamide:L-glutamine amido-ligase (ADP-forming), EC 6.3.5.3
   H2O + ATP + L-Glutamine + N-Formyl-GAR => ADP + Phosphate + L-Glutamate + H+ + 5'-Phosphoribosylformylglycinamidine  (cytosol)
   Genes: 1598_._308_._peg_._979 and 1598_._308_._peg_._980 and 1598_._308_._peg_._981

14. 2-(Formamido)-N1-(5-phosphoribosyl)acetamidine cyclo-ligase (ADP-forming), EC 6.3.3.1
   ATP + 5'-Phosphoribosylformylglycinamidine <=> ADP + Phosphate + H+ + AIR  (cytosol)
   Genes: 1598_._308_._peg_._983 or 1598_._308_._peg_._983

15. ATP:GDP phosphotransferase, EC 2.7.4.6
   ATP + GDP <=> ADP + GTP  (cytosol)
   Genes: 1598_._308_._peg_._1067

16. Adenosine 5'-monophosphate phosphohydrolase, EC 3.1.3.5
   H2O + AMP => Phosphate + Adenosine  (cytosol)
   Genes: 1598_._308_._peg_._998

17. Adenosine ribohydrolase, EC 3.2.2.1, 3.2.2.7, 3.2.2.8
   H2O + Adenosine <=> D-Ribose + Adenine  (cytosol)
   Genes: 1598_._308_._peg_._1363

18. Xanthosine ribohydrolase, EC 3.2.2.1, 3.2.2.8
   H2O + Xanthosine <=> D-Ribose + XAN  (cytosol)
   Genes: 1598_._308_._peg_._1363

19. Inosine ribohydrolase, EC 3.2.2.1, 3.2.2.2, 3.2.2.8
   H2O + Inosine <=> D-Ribose + HYXN  (cytosol)
   Genes: 1598_._308_._peg_._1363

20. Guanosine ribohydrolase, EC 3.2.2.1, 3.2.2.8
   H2O + Guanosine <=> D-Ribose + Guanine  (cytosol)
   Genes: 1598_._308_._peg_._1363

21. guanosine:phosphate alpha-D-ribosyltransferase, EC 2.4.2.1, 2.4.2.15
   Phosphate + Guanosine <=> Guanine + Ribose 1-phosphate  (cytosol)
   Genes: 1598_._308_._peg_._360

22. GMP:diphosphate 5-phospho-alpha-D-ribosyltransferase, EC 2.4.2.22, 2.4.2.7, 2.4.2.8
   PRPP + Guanine => PPi + H+ + GMP  (cytosol)
   Genes: 1598_._308_._peg_._2020 or 1598_._308_._peg_._664

23. inosine-5'-phosphate:NADP+ oxidoreductase (aminating), EC 1.6.6.8, 1.7.1.7
   NADPH + 2 H+ + GMP => NADP + NH3 + IMP  (cytosol)
   Genes: 1598_._308_._peg_._217

24. IMP:L-aspartate ligase (GDP-forming), EC 6.3.4.4
   GTP + L-Aspartate + IMP => Phosphate + GDP + 2 H+ + Adenylosuccinate  (cytosol)
   Genes: 1598_._308_._peg_._218

25. N6-(1,2-dicarboxyethyl)AMP AMP-lyase (fumarate-forming), EC 4.3.2.2
   Adenylosuccinate <=> AMP + Fumarate  (cytosol)
   Genes: 1598_._308_._peg_._977 or 1598_._308_._peg_._977

26. 1-(5'-Phosphoribosyl)-5-amino-4-(N-succinocarboxamide)-imidazole AMP-lyase, EC 4.3.2.2
   SAICAR <=> H+ + Fumarate + AICAR  (cytosol)
   Genes: 1598_._308_._peg_._977 or 1598_._308_._peg_._977

27. Inosine 5'-monophosphate phosphohydrolase, EC 3.1.3.5, 3.1.3.99
   H2O + IMP => Phosphate + Inosine  (cytosol)
   Genes: 1598_._308_._peg_._998

28. inosine:phosphate alpha-D-ribosyltransferase, EC 2.4.2.1, 2.4.2.15
   Phosphate + Inosine <=> HYXN + Ribose 1-phosphate  (cytosol)
   Genes: 1598_._308_._peg_._360

29. IMP:diphosphate phospho-D-ribosyltransferase, EC 2.4.2.8
   PRPP + HYXN => PPi + H+ + IMP  (cytosol)
   Genes: 1598_._308_._peg_._2020 or 1598_._308_._peg_._664

30. IMP:NAD+ oxidoreductase, EC 1.1.1.205
   H2O + NAD + IMP <=> NADH + H+ + XMP  (cytosol)
   Genes: 1598_._308_._peg_._358

31. Xanthosine 5'-phosphate phosphohydrolase, EC 3.1.3.5
   H2O + XMP => Phosphate + Xanthosine  (cytosol)
   Genes: 1598_._308_._peg_._998

32. Xanthosine:orthophosphate ribosyltransferase, EC 2.4.2.-, 2.4.2.1
   Phosphate + Xanthosine <=> XAN + Ribose 1-phosphate  (cytosol)
   Genes: 1598_._308_._peg_._360

33. XMP:pyrophosphate phosphoribosyltransferase, EC 2.4.2.22, 2.4.2.8
   PRPP + XAN => PPi + H+ + XMP  (cytosol)
   Genes: (1598_._308_._peg_._2020 or 1598_._308_._peg_._664) or 1598_._308_._peg_._105

34. Adenosine:phosphate alpha-D-ribosyltransferase, EC 2.4.2.1
   Phosphate + Adenosine <=> Adenine + Ribose 1-phosphate  (cytosol)
   Genes: 1598_._308_._peg_._360

35. AMP:diphosphate phospho-D-ribosyltransferase, EC 2.4.2.7, 2.4.2.8
   PRPP + Adenine => PPi + AMP + H+  (cytosol)
   Genes: 1598_._308_._peg_._1738

36. Deoxyadenosine:orthophosphate ribosyltransferase, EC 2.4.2.1
   Phosphate + Deoxyadenosine <=> Adenine + deoxyribose-1-phosphate  (cytosol)
   Genes: 1598_._308_._peg_._360

37. Deoxyguanosine:orthophosphate ribosyltransferase, EC 2.4.2.1, 2.4.2.4
   Phosphate + Deoxyguanosine <=> Guanine + deoxyribose-1-phosphate  (cytosol)
   Genes: 1598_._308_._peg_._360

38. Deoxyinosine:orthophosphate ribosyltransferase, EC 2.4.2.1, 2.4.2.4
   Phosphate + Deoxyinosine <=> HYXN + deoxyribose-1-phosphate  (cytosol)
   Genes: 1598_._308_._peg_._360

39. urate-3-ribonucleoside:phosphate D-ribosyltransferase, EC 2.4.2.16
   Phosphate + Urate-3-ribonucleoside <=> Urate + Ribose 1-phosphate  (cytosol)
   Genes: 1598_._308_._peg_._361

40. Guanosine 5'-monophosphate phosphohydrolase, EC 3.1.3.5
   H2O + GMP => Phosphate + Guanosine  (cytosol)
   Genes: 1598_._308_._peg_._998

41. ATP:GMP phosphotransferase, EC 2.7.4.8
   ATP + H+ + GMP <=> ADP + GDP  (cytosol)
   Genes: (1598_._308_._peg_._280 or 1598_._308_._peg_._555) or (1598_._308_._peg_._280 or 1598_._308_._peg_._555)

42. ATP:adenosine 5'-phosphotransferase, EC 2.7.1.20, 2.7.1.74
   ATP + Adenosine <=> ADP + AMP + H+  (cytosol)
   Genes: 1598_._308_._peg_._1261

43. 1-(5-Phosphoribosyl)-5-amino-4-carboxyimidazole:L-aspartate ligase (ADP-forming), EC 6.3.2.6
   ATP + L-Aspartate + 5'-Phosphoribosyl-4-carboxy-5-aminoimidazole => ADP + Phosphate + H+ + SAICAR  (cytosol)
   Genes: 1598_._308_._peg_._978 or 1598_._308_._peg_._983

44. ATP:IDP phosphotransferase, EC 2.7.4.6
   ATP + IDP <=> ADP + ITP  (cytosol)
   Genes: 1598_._308_._peg_._1067

45. ADPribose ribophosphohydrolase, EC 3.6.1.-, 3.6.1.13, 3.6.1.21
   H2O + ADPribose => AMP + 2 H+ + ribose-5-phosphate  (cytosol)
   Genes: 1598_._308_._peg_._165 or 1598_._308_._peg_._947

46. 2'-Deoxyadenosine 5'-diphosphate:oxidized-thioredoxin 2'-oxidoreductase, EC 1.17.4.1
   ADP + trdrd => H2O + dADP + trdox  (cytosol)
   Genes: 1598_._308_._peg_._1368 and 1598_._308_._peg_._1369 and 1598_._308_._peg_._67

47. ATP:dAMP phosphotransferase, EC 2.7.4.11, 2.7.4.3
   ATP + H+ + dAMP <=> ADP + dADP  (cytosol)
   Genes: 1598_._308_._peg_._120

48. ATP:dADP phosphotransferase, EC 2.7.4.6
   ATP + dADP <=> ADP + dATP  (cytosol)
   Genes: 1598_._308_._peg_._1067

49. ATP:GTP 3'-diphosphotransferase, EC 2.7.6.5
   ATP + GTP <=> AMP + 2 H+ + Guanosine 5'-triphosphate,3'-diphosphate  (cytosol)
   Genes: 1598_._308_._peg_._1163 or (1598_._308_._peg_._207 or 1598_._308_._peg_._2080)

50. ATP:carbamate phosphotransferase, EC 2.7.2.2
   ATP + CO2 + NH3 <=> ADP + 2 H+ + Carbamoylphosphate  (cytosol)
   Genes: 1598_._308_._peg_._809

51. 5-Hydroxyisourate amidohydrolase, EC 3.5.2.17
   H2O + 5-Hydroxyisourate => H+ + 5-Hydroxy-2-oxo-4-ureido-2,5-dihydro-1H-imidazole-5-carboxylate  (cytosol)
   Genes: 1598_._308_._peg_._351

52. rxn04457
   5-Hydroxy-2-oxo-4-ureido-2,5-dihydro-1H-imidazole-5-carboxylate => CO2 + (R)-Allantoin  (cytosol)

53. 2'-Deoxyadenosine 5'-triphosphate:oxydized-thioredoxin 2'-oxidoreductase, EC 1.17.4.2
   ATP + trdrd => H2O + dATP + trdox  (cytosol)
   Genes: 1598_._308_._peg_._1899

54. 2'-Deoxyguanosine 5'-monophosphate phosphohydrolase, EC 3.1.3.5
   H2O + dGMP => Phosphate + Deoxyguanosine  (cytosol)
   Genes: 1598_._308_._peg_._998

55. ATP:deoxyguanosine 5'-phosphotransferase, EC 2.7.1.113
   ATP + Deoxyguanosine <=> ADP + H+ + dGMP  (cytosol)
   Genes: ((1598_._308_._peg_._1029 or 1598_._308_._peg_._700) and (1598_._308_._peg_._1029 or 1598_._308_._peg_._700)) or (1598_._308_._peg_._1029 or 1598_._308_._peg_._700)

56. ATP:deoxyadenosine 5'-phosphotransferase, EC 2.7.1.76
   ATP + Deoxyadenosine <=> ADP + H+ + dAMP  (cytosol)
   Genes: (1598_._308_._peg_._1029 or 1598_._308_._peg_._700) and (1598_._308_._peg_._1029 or 1598_._308_._peg_._700)

57. 2'-Deoxyadenosine 5'-monophosphate phosphohydrolase, EC 3.1.3.5
   H2O + dAMP => Phosphate + Deoxyadenosine  (cytosol)
   Genes: 1598_._308_._peg_._998

Subsystem: Purine metabolism